Transport, Outer Membrane in an organism or community that the file does not name
Subsystem of M11_S154.asm1 (Gibbons-Lab/2023_cdiff_venturelli), a genome-scale metabolic model of an organism or community that the file does not name. It holds 3 reactions.
The model file names no subsystems; reactions are grouped by the subsystem or pathway that their identifiers have in BiGG, VMH, KEGG or MetaCyc, so a group may be only a fragment of its pathway.

reaction | equation | compartment | EC | gene rule | PMID
Co transport via diffusion (extracellular to periplasm) | Carbon monoxide [extracellular space] <=> Carbon monoxide [periplasm] | several | - | none (spontaneous) | -
R 3 Hydroxy acid transport diffusion C100  extracellular to periplasm | 3 hydroxydecanoic acid [periplasm] <=> 3 hydroxydecanoic acid [extracellular space] | several | - | - | -
R 3 Hydroxy acid transport diffusion C101  extracellular to periplasm | 3 Hydroxy 4Z decenic acid [periplasm] <=> 3 Hydroxy 4Z decenic acid [extracellular space] | several | - | - | -